superpathway of chorismate metabolism in Enterobacter cloacae subsp. cloacae ATCC 13047
Subsystem of KBase model GCF_000025565.1, a genome-scale metabolic model of Enterobacter cloacae subsp. cloacae ATCC 13047. It holds 3 reactions and 2 genes.
The model file names no subsystems; reactions are grouped by the subsystem or pathway that their identifiers have in BiGG, VMH, KEGG or MetaCyc, so a group may be only a fragment of its pathway.

reaction | equation | compartment | EC | gene rule | PMID
GTP 7,8-8,9-dihydrolase | H2O + GTP -> Formate + H+ + 7,8-Dihydroneopterin 3'-triphosphate | cytosol | 3.5.4.16 | ECL_03462 | -
ATP:2,3-dihydroxybenzoate adenylyltransferase | ATP + 2,3-Dihydroxybenzoate <-> PPi + (2,3-Dihydroxybenzoyl)adenylate | cytosol | 2.7.7.58 | ECL_03107 | -
1,4-dihydroxy-2-naphthoate octaprenyltransferase | 1-4-Dihydroxy-2-naphthoate + Farnesylfarnesylgeraniol -> CO2 + PPi + 2-Demethylmenaquinol 8 | cytosol | 2.5.1.74 | - | -

Genes: ECL_03462, ECL_03107